Path2Models BMID000000140803: Taurine and hypotaurine metabolism
Organism: Saprospira grandis (strain Lewin)
3 reactions and 6 genes.
The model assigns no subsystems; reactions are grouped by the KEGG pathway of their KEGG reaction, so a group may be only a fragment of its pathway. Arrows are two-way because the pipeline did not curate directions.

1. L-Alanine:NAD+ oxidoreductase (deaminating) (MNXR621_i), EC 1.4.1.1
   H2O + L-alanine zwitterion + NAD(+) <-> H(+) + NADH(2-) + NH4(+) + pyruvate  (intracellular)
   Genes: SGRA_1939

2. L-glutamate:NAD+ oxidoreductase (deaminating) (MNXR32818_i), EC 1.4.1.2, 1.4.1.3, 1.4.1.4
   H2O + NAD(+) + L-glutamate <-> H(+) + NADH(2-) + NH4(+) + 2-oxoglutarate  (intracellular)
   Genes: SGRA_2923 or SGRA_0550 or SGRA_3771

3. (5-L-glutamyl)-peptide:taurine 5-glutamyltransferase (MNXR59275_i), EC 2.3.2.2
   taurine + (5-L-Glutamyl)-peptide <-> a peptide + 5-Glutamyl-taurine  (intracellular)
   Genes: SGRA_1560 or SGRA_4052